Fatty acid biosynthesis in Bartonella grahamii as4aup
Subsystem of KBase model GCF_000022725.1, a genome-scale metabolic model of Bartonella grahamii as4aup. It holds 29 reactions and 10 genes.
The model file names no subsystems; reactions are grouped by the subsystem or pathway that their identifiers have in BiGG, VMH, KEGG or MetaCyc, so a group may be only a fragment of its pathway.

- ATP + H2CO3 + Holo-[carboxylase] <=> ADP + Phosphate + H+ + Carboxybiotin-carboxyl-carrier protein in the cytosol. biotin-carboxyl-carrier-protein:carbon-dioxide ligase (ADP-forming) (EC 6.3.4.14), encoded by BGR_RS05405 and BGR_RS05400. KEGG R04385.
- NADP + R-3-hydroxypalmitoyl-acyl-carrierprotein- <=> NADPH + 3-oxohexadecanoyl-acp in the cytosol. (3R)-3-Hydroxypalmitoyl-[acyl-carrier-protein]:NADP+ oxidoreductase (EC 1.1.1.100, 2.3.1.85, 2.3.1.86), encoded by BGR_RS02960. KEGG R04543.
- NADP + D-3-Hydroxydodecanoyl-[acp] <=> NADPH + 3-oxododecanoyl-acp in the cytosol. (3R)-3-Hydroxydodecanoyl-[acyl-carrier-protein]:NADP+ oxidoreductase (EC 1.1.1.100, 2.3.1.85, 2.3.1.86), encoded by BGR_RS02960. KEGG R04964.
- NADH + 2 H+ + But-2-enoyl-[acyl-carrier protein] => NAD + Butyryl-ACP in the cytosol. Butyryl-[acyl-carrier protein]:malonyl-CoA C-acyltransferase(decarboxylating, oxoacyl- and enoyl-reducing) (EC 1.3.1.9, 2.3.1.86), encoded by BGR_RS02225 and BGR_RS00610. KEGG R04429.
- Butyryl-ACP + Malonyl-acyl-carrierprotein- => CO2 + 3-Oxohexanoyl-[acp] + ACP in the cytosol. butyryl-[acyl-carrier protein]:malonyl-[acyl-carrier-protein] C-acyltransferase (decarboxylating) (EC 2.3.1.179, 2.3.1.180, 2.3.1.41), encoded by (BGR_RS05460 and BGR_RS02970 and BGR_RS05555) or BGR_RS00615. KEGG R04952.
- NADP + D-3-Hydroxyhexanoyl-[acp] <=> NADPH + 3-Oxohexanoyl-[acp] in the cytosol. (3R)-3-Hydroxyhexanoyl-[acyl-carrier-protein]:NADP+ oxidoreductase (EC 1.1.1.100, 2.3.1.85, 2.3.1.86), encoded by BGR_RS02960. KEGG R04953.
- CoA + H+ + hexadecanoyl-acp <=> Palmitoyl-CoA + ACP in the cytosol. [Acyl-carrier-protein] acetyltransferase, encoded by BGR_RS02955.
- H+ + Malonyl-CoA + ACP <=> CoA + Malonyl-acyl-carrierprotein- in the cytosol. Malonyl-CoA:[acyl-carrier-protein] S-malonyltransferase (EC 2.3.1.39, 2.3.1.85, 2.3.1.86), encoded by BGR_RS02955. KEGG R01626.
- H+ + Hexanoyl-ACP + Malonyl-acyl-carrierprotein- => CO2 + 3-oxooctanoyl-acp + ACP in the cytosol. hexanoyl-[acyl-carrier protein]:malonyl-[acyl-carrier-protein] C-acyltransferase (decarboxylating) (EC 2.3.1.179, 2.3.1.180, 2.3.1.41), encoded by (BGR_RS05460 and BGR_RS05555 and BGR_RS02970) or BGR_RS00615. KEGG R04957.
- NADP + (R)-3-Hydroxyoctanoyl-[acyl-carrier protein] <=> NADPH + H+ + 3-oxooctanoyl-acp in the cytosol. (3R)-3-Hydroxyoctanoyl-[acyl-carrier-protein]:NADP+ oxidoreductase (EC 1.1.1.100, 2.3.1.85, 2.3.1.86), encoded by BGR_RS02960. KEGG R04536.
- Acetyl-CoA + ACP <=> CoA + Acetyl-ACP in the cytosol. acetyl-CoA:[acyl-carrier-protein] S-acetyltransferase (EC 2.3.1.179, 2.3.1.180, 2.3.1.38), encoded by BGR_RS05460 and BGR_RS05555 and BGR_RS02970. KEGG R01624.
- Malonyl-acyl-carrierprotein- + Acetyl-ACP => CO2 + Acetoacetyl-ACP + ACP in the cytosol. Acyl-[acyl-carrier-protein]:malonyl-[acyl-carrier-protein] C-acyltransferase (decarboxylating) (EC 2.3.1.179, 2.3.1.180, 2.3.1.41), encoded by (BGR_RS05460 and BGR_RS02970 and BGR_RS05555) or BGR_RS00615. KEGG R04355.
- NADP + (R)-3-Hydroxybutanoyl-[acyl-carrier protein] <=> NADPH + Acetoacetyl-ACP in the cytosol. (3R)-3-Hydroxybutanoyl-[acyl-carrier protein]:NADP+ oxidoreductase (EC 1.1.1.100, 2.3.1.85, 2.3.1.86), encoded by BGR_RS02960. KEGG R04533.
- 6 NADPH + 6 H+ + 3 Malonyl-acyl-carrierprotein- + Acetyl-ACP => 3 H2O + 6 NADP + 3 CO2 + Octanoyl-ACP + 3 ACP in the cytosol. fatty acyl-ACP synthase (n-C8:0ACP), mitochondrial, lumped reaction, no gene assigned.
- Octanoyl-ACP + Malonyl-acyl-carrierprotein- => CO2 + 3-oxodecanoyl-acp + ACP in the cytosol. Octanoyl-[acyl-carrier protein]:malonyl-[acyl-carrier-protein] C-acyltransferase (decarboxylating) (EC 2.3.1.179, 2.3.1.180, 2.3.1.41), encoded by (BGR_RS05460 and BGR_RS05555 and BGR_RS02970) or BGR_RS00615. KEGG R04960.
- NADP + (R)-3-Hydroxydecanoyl-[acyl-carrier protein] <=> NADPH + H+ + 3-oxodecanoyl-acp in the cytosol. (3R)-3-Hydroxydecanoyl-[acyl-carrier-protein]:NADP+ oxidoreductase (EC 1.1.1.100, 2.3.1.85, 2.3.1.86), encoded by BGR_RS02960. KEGG R04534.
- Decanoyl-ACP + Malonyl-acyl-carrierprotein- => CO2 + 3-oxododecanoyl-acp + ACP in the cytosol. Decanoyl-[acyl-carrier protein]:malonyl-[acyl-carrier-protein] C-acyltransferase (decarboxylating) (EC 2.3.1.179, 2.3.1.180, 2.3.1.41), encoded by (BGR_RS05460 and BGR_RS02970 and BGR_RS05555) or BGR_RS00615. KEGG R04963.
- Dodecanoyl-ACP + Malonyl-acyl-carrierprotein- => CO2 + 3-oxotetradecanoyl-acp + ACP in the cytosol. dodecanoyl-[acyl-carrier-protein]:malonyl-[acyl-carrier-protein] C-acyltransferase (decarboxylating) (EC 2.3.1.179, 2.3.1.180, 2.3.1.41), encoded by (BGR_RS05555 and BGR_RS02970 and BGR_RS05460) or BGR_RS00615. KEGG R04726.
- NADP + HMA <=> NADPH + 3-oxotetradecanoyl-acp in the cytosol. (3R)-3-Hydroxytetradecanoyl-[acyl-carrier-protein]:NADP+ oxidoreductase (EC 1.1.1.100, 2.3.1.85, 2.3.1.86), encoded by BGR_RS02960. KEGG R04566.
- Myristoyl-ACP + Malonyl-acyl-carrierprotein- => CO2 + 3-oxohexadecanoyl-acp + ACP in the cytosol. Tetradecanoyl-[acyl-carrier protein]:malonyl-[acyl-carrier-protein] C-acyltransferase (decarboxylating) (EC 2.3.1.179, 2.3.1.180, 2.3.1.41), encoded by (BGR_RS05460 and BGR_RS02970 and BGR_RS05555) or BGR_RS00615. KEGG R04968.
- NADH + H+ + (2E)-Octadecenoyl-[acp] <=> NAD + Stearoyl-[acyl-carrier protein] in the cytosol. rxn07579 (EC 1.3.1.-, 1.3.1.9), encoded by BGR_RS02225 and BGR_RS00610. KEGG R07765.
- NADH + H+ + (2E)-Octenoyl-[acp] => NAD + Octanoyl-ACP in the cytosol. Octanoyl-[acyl-carrier protein]:malonyl-CoA C-acyltransferase(decarboxylating, oxoacyl- and enoyl-reducing) (EC 1.3.1.9, 2.3.1.86), encoded by BGR_RS02225 and BGR_RS00610. KEGG R04958.
- NADH + H+ + (2E)-Hexadecenoyl-[acp] => NAD + hexadecanoyl-acp in the cytosol. Hexadecanoyl-[acyl-carrier protein]:malonyl-CoA C-acyltransferase(decarboxylating, oxoacyl- and enoyl-reducing) (EC 1.3.1.9, 2.3.1.86), encoded by BGR_RS02225 and BGR_RS00610. KEGG R04969.
- NADH + 2 H+ + (2E)-Tetradecenoyl-[acp] => NAD + Myristoyl-ACP in the cytosol. Tetradecanoyl-[acyl-carrier protein]:malonyl-CoA C-acyltransferase(decarboxylating, oxoacyl- and enoyl-reducing) (EC 1.3.1.9, 2.3.1.86), encoded by BGR_RS02225 and BGR_RS00610. KEGG R04966.
- NADH + H+ + (2E)-Hexenoyl-[acp] => NAD + Hexanoyl-ACP in the cytosol. Hexanoyl-[acyl-carrier protein]:malonyl-CoA C-acyltransferase(decarboxylating, oxoacyl- and enoyl-reducing) (EC 1.3.1.9, 2.3.1.86), encoded by BGR_RS02225 and BGR_RS00610. KEGG R04955.
- (R)-3-Hydroxydecanoyl-[acyl-carrier protein] => H2O + H+ + (2E)-Decenoyl-[acp] in the cytosol. (3R)-3-Hydroxybutanoyl-[acyl-carrier-protein] hydro-lyase (EC 2.3.1.85, 2.3.1.86, 4.2.1.58), no gene assigned. KEGG R04535.
- NADH + 2 H+ + (2E)-Decenoyl-[acp] => NAD + Decanoyl-ACP in the cytosol. Decanoyl-[acyl-carrier protein]:malonyl-CoA C-acyltransferase(decarboxylating, oxoacyl- and enoyl-reducing) (EC 1.3.1.9, 2.3.1.86), encoded by BGR_RS02225 and BGR_RS00610. KEGG R04961.
- D-3-Hydroxydodecanoyl-[acp] => H2O + (2E)-Dodecenoyl-[acp] in the cytosol. (3R)-3-Hydroxybutanoyl-[acyl-carrier-protein] hydro-lyase (EC 2.3.1.85, 2.3.1.86, 4.2.1.58), no gene assigned. KEGG R04965.
- NADH + 2 H+ + (2E)-Dodecenoyl-[acp] => NAD + Dodecanoyl-ACP in the cytosol. Dodecanoyl-[acyl-carrier protein]:malonyl-CoA C-acyltransferase(decarboxylating, oxoacyl- and enoyl-reducing) (EC 1.3.1.9, 2.3.1.86), encoded by BGR_RS02225 and BGR_RS00610. KEGG R04724.